One subsystem of AGORA2 Escherichia coli KTE114, a genome-scale metabolic model of Escherichia coli KTE114, version 2.01: 6 reactions and 10 genes.

- L-Arogenate + NAD+ <=> CO2 + NADH + L-tyrosine in the cytosol. Arogenate dehydrogenase (NAD+) (EC 1.3.1.43), encoded by 1169321.3.159_10_23.peg.
- S-Adenosyl-L-methionine + NADPH + L-tyrosine <=> 5-Deoxyadenosine + H+ + Iminoglycine + L-methionine + NADP+ + p-Cresol in the cytosol. 2-iminoacetate synthase, encoded by 1169321.3.1052.peg.
- 2-Oxoglutarate + L-tyrosine <=> 3-(4-hydroxyphenyl)pyruvate + L-glutamate in the cytosol. Tyrosine Transaminase (EC 2.6.1.1, 2.6.1.5, 2.6.1.57, 2.6.1.9), encoded by 1169321.3.1888_21.peg or 1169321.3.207_21.peg or 1169321.3.2814_21.peg or 1169321.3.3389_21.peg or 1169321.3.3840_20.peg or 1169321.3.985_16.peg.
- 3-(4-hydroxyphenyl)pyruvate + O2 => CO2 + homogentisate in the cytosol. 4-Hydroxyphenylpyruvate:Oxygen Oxidoreductase (EC 1.13.11.27), encoded by WC5_RS17165.
- NAD+ + Prephenate => 3-(4-hydroxyphenyl)pyruvate + CO2 + NADH in the cytosol. prephenate dehydrogenase (EC 1.3.1.12), encoded by 1169321.3.159_10_23.peg.
- NADP+ + Prephenate => 3-(4-hydroxyphenyl)pyruvate + CO2 + NADPH in the cytosol. PrephenateNADP+ oxidoreductase(decarboxylating) (EC 1.3.1.13), encoded by WC5_RS20355.

Subsystem: Tyrosine metabolism